Sulfur cycle - Sphingorhabdus lacus
KEGG pathway slaa01320
Organism: Sphingorhabdus lacus (Prokaryotes > Bacteria > Alphaproteobacteria > Sphingorhabdus)
Derived from the reference map by orthology, which does not show that the pathway is active here.
Only part of this genome's gene assignments is listed here.
Class: Pathway map

## Assimilatory sulfate reduction, sulfate => H2S (module M00176, partly present)
1. Sulfate => Adenylyl sulfate. ATP + Sulfate <=> Diphosphate + Adenylyl sulfate (R00529, EC 2.7.7.4). Catalysed by bifunctional enzyme CysN/CysC: cysN (EUU25_13600); sulfate adenylyltransferase subunit 2: cysD (EUU25_13605).
2. Adenylyl sulfate => 3'-Phosphoadenylyl sulfate. ATP + Adenylyl sulfate <=> ADP + 3'-Phosphoadenylyl sulfate (R00509, EC 2.7.1.25). Catalysed by bifunctional enzyme CysN/CysC: cysN.
3. 3'-Phosphoadenylyl sulfate => Sulfite. Thioredoxin + 3'-Phosphoadenylyl sulfate <=> Thioredoxin disulfide + Sulfite + Adenosine 3',5'-bisphosphate (R02021, EC 1.8.4.8). Catalysed by phosphoadenosine phosphosulfate reductase: EUU25_01550.
4. Sulfite => Hydrogen sulfide. Hydrogen sulfide + 3 NADP+ + 3 H2O <=> Sulfite + 3 NADPH + 3 H+ (R00858, EC 1.8.1.2). Catalysed by sulfite reductase (NADPH) hemoprotein beta-component: EUU25_01560.

## Further reactions
- Thiosulfate => Sulfate. Thiosulfate + 5 H2O + 8 Ferricytochrome c <=> 2 Sulfate + 8 Ferrocytochrome c + 10 H+ (R10151). Catalysed by S-disulfanyl-L-cysteine oxidoreductase SoxD: EUU25_00605.
- Hydrogen sulfide => L-Cysteine. O-Acetyl-L-serine + Hydrogen sulfide <=> L-Cysteine + Acetate (R00897, EC 2.5.1.47). Catalysed by cysteine synthase: cysK (EUU25_03475), EUU25_06725.

## Modules complete in this genome
- Cysteine biosynthesis, serine => cysteine (M00021)
